Cardiolipin Biosynthesis CL(i-14:0/16:0/19:0/24:0) (SMP0315658)

Organism: Mus musculus
Category: Metabolite Pathway / Metabolic

Description
Cardiolipin (CL) is an important component of the inner mitochondrial membrane where it constitutes about 20% of the total lipid composition. It is essential for the optimal function of numerous enzymes that are involved in mitochondrial energy metabolism (Wikipedia). Cardiolipin biosynthesis occurs mainly in the mitochondria, but there also exists an alternative synthesis route for CDP-diacylglycerol that takes place in the endoplasmic reticulum. This second route may supplement this pathway. All membrane-localized enzymes are coloured dark green in the image. First, dihydroxyacetone phosphate (or glycerone phosphate) from glycolysis is used by the cytosolic enzyme glycerol-3-phosphate dehydrogenase [NAD(+)] to synthesize sn-glycerol 3-phosphate. Second, the mitochondrial outer membrane enzyme glycerol-3-phosphate acyltransferase esterifies an acyl-group to the sn-1 position of sn-glycerol 3-phosphate to form 1-acyl-sn-glycerol 3-phosphate (lysophosphatidic acid or LPA). Third, the enzyme 1-acyl-sn-glycerol-3-phosphate acyltransferase converts LPA into phosphatidic acid (PA or 1,2-diacyl-sn-glycerol 3-phosphate) by esterifying an acyl-group to the sn-2 position of the glycerol backbone. PA is then transferred to the inner mitochondrial membrane to continue cardiolipin synthesis. Fourth, magnesium-dependent phosphatidate cytidylyltransferase catalyzes the conversion of PA into CDP-diacylglycerol. Fifth, CDP-diacylglycerol--glycerol-3-phosphate 3-phosphatidyltransferase synthesizes phosphatidylglycerophosphate (PGP). Sixth, phosphatidylglycerophosphatase and protein-tyrosine phosphatase dephosphorylates PGP to form phosphatidylglycerol (PG). Last, cardiolipin synthase catalyzes the synthesis of cardiolipin by transferring a phosphatidyl group from a second CDP-diacylglycerol to PG. It requires a divalent metal cation cofactor.

References
PMID 3027100, PMID 3755721, PMID 3015943, PMID 1721057, PMID 16682971, PMID 16141072